AGORA2 Escherichia coli DEC12B: Glutamate metabolism
Organism: Escherichia coli DEC12B
13 reactions and 22 genes.

1. D-Glutamate hydro-lyase (cyclizing)
   D-Glutamate <=> 5-Oxo-D-proline + H2O  (cytosol)
   Genes: BD23_RS09455

2. glutamate racemase, EC 5.1.1.3
   D-Glutamate <=> L-glutamate  (cytosol)
   Genes: 868192.3.1434.peg or 868192.3.5168.peg

3. 4-aminobutyrate transaminase, EC 2.6.1.19
   4-Aminobutanoate + 2-Oxoglutarate <=> L-glutamate + Succinic semialdehyde  (cytosol)
   Genes: BD23_RS17475 or BD23_RS09305

4. L-Alanine Transaminase, EC 2.6.1.2
   2-Oxoglutarate + L-alanine <=> L-glutamate + Pyruvate  (cytosol)
   Genes: 868192.3.3192.peg

5. ATP:L-glutamate 1-phosphotransferase
   ATP + L-glutamate + H+ <=> ADP + L-Glutamyl 1-phosphate  (cytosol)
   Genes: BD23_RS07880 or WP_000111269.1

6. Glutamine Synthetase, EC 6.3.1.2
   ATP + L-glutamate + Ammonium => ADP + L-glutamine + H+ + phosphate  (cytosol)
   Genes: 868192.3.4726_18.peg

7. glutaminase, EC 1.4.1.13, 1.4.7.1, 3.5.1.2, 3.5.1.38, 4.3.3.6, 6.3.4.2, 6.3.5.2, 6.3.5.4, 6.3.5.5
   L-glutamine + H2O => L-glutamate + Ammonium  (cytosol)
   Genes: 868192.3.2143.peg or 868192.3.714.peg

8. Glutamate Decarboxylase, EC 4.1.1.15
   L-glutamate + H+ => 4-Aminobutanoate + CO2  (cytosol)
   Genes: (BD23_RS04730 or BD23_RS29230) or (WP_001295380.1 or WP_000978617.1)

9. glutamate dehydrogenase (NADP), EC 1.4.1.4
   L-glutamate + H2O + NADP+ <=> 2-Oxoglutarate + H+ + NADPH + Ammonium  (cytosol)
   Genes: 868192.3.2358_8.peg

10. L-Glutamate:NADP+ oxidoreductase (transaminating), EC 1.4.1.13
   2 L-glutamate + NADP+ <=> 2-Oxoglutarate + L-glutamine + H+ + NADPH  (cytosol)
   Genes: (BD23_RS09400 or BD23_RS06165) and BD23_RS06170

11. glutamate synthase (NADH2), EC 1.4.1.13
   2-Oxoglutarate + L-glutamine + H+ + NADH => 2 L-glutamate + NAD+  (cytosol)
   Genes: 868192.3.4366_1.peg or 868192.3.4367_2.peg

12. 1-pyrroline-5-carboxylate dehydrogenase, EC 1.5.1.12
   1-Pyrroline-5-carboxylate + 2 H2O + NAD+ => L-glutamate + H+ + NADH  (cytosol)
   Genes: BD23_RS18860

13. 1-pyrroline-5-carboxylate dehydrogenase, EC 1.5.1.12
   L-Glutamate 5-semialdehyde + H2O + NAD+ => L-glutamate + 2 H+ + NADH  (cytosol)
   Genes: BD23_RS18860